model_updatedBiggDatabase (BioSystemsUM/bit-analysis), a genome-scale metabolic model of an organism or community that the file does not name: subsystems with one or two reactions
The model file names no subsystems; reactions are grouped by the subsystem or pathway that their identifiers have in BiGG, VMH, KEGG or MetaCyc, so a group may be only a fragment of its pathway.

Porphyrin and chlorophyll metabolism
1. 2.0atp c+2.0gln L c+h2o c+fdxrd c+hgbyr c→2.0adp c+2.0glu L c+h c+ppi c+hgbam c+fdxo 2 2 c (R05224_1__cytop)
   hgbyr c Hydrogenobyrinate + fdxrd c Reduced ferredoxin + 2 atp c ATP C10H12N5O13P3 + h2o c H2O H2O + 2 gln L c L-Glutamine → 2 adp c ADP C10H12N5O10P2 + h c H+ + 2 glu L c L-Glutamate + hgbam c Hydrogenobyrinate a,c diamide + ppi c Diphosphate + fdxo 2 2 c Oxidized ferredoxin  (cytosol)
   Genes: NP_215519
2. 2.0h c+nadh c+o2 c+pre3a c→h2o c+nad c+pre3b c (R05217_nad__cytop)
   2 h c H+ + nadh c Nicotinamide adenine dinucleotide - reduced + pre3a c Precorrin 3 A + o2 c O2 O2 → nad c Nicotinamide adenine dinucleotide + h2o c H2O H2O + pre3b c Precorrin 3B  (cytosol)